One subsystem of Cecum.out.p_ctg.gfa.seq.fa.len.circular.fa.009 (ParkinsonLab/ChickenGIT_modeling), a genome-scale metabolic model of an organism or community that the file does not name: 3 reactions and 1 gene.

reaction | equation | compartment | EC | gene rule | PMID
3-oxoadipate:NAD+ oxidoreductase | H+ + NADH + Maleylacetate → NAD + 3-Oxoadipate | cytosol | 1.3.1.32 | Cecum_out_p_ctg_gfa_seq_fa_len_circular__186080_184671 | -
3-oxoadipate:NADP+ oxidoreductase | H+ + NADPH + Maleylacetate → NADP + 3-Oxoadipate | cytosol | 1.3.1.32 | Cecum_out_p_ctg_gfa_seq_fa_len_circular__186080_184671 | -
maleylacetate reductase | H+ + NADH + 5-Methylmaleylacetate → NAD + 2-Methyl-3-oxoadipate | cytosol | 1.3.1.32 | Cecum_out_p_ctg_gfa_seq_fa_len_circular__186080_184671 | -

Subsystem: gamma-resorcylate degradation II